Path2Models BMID000000141919: Pentose phosphate pathway
Organism: Ralstonia pickettii (strain 12J)
30 reactions and 48 genes.
The model assigns no subsystems; reactions are grouped by the KEGG pathway of their KEGG reaction, so a group may be only a fragment of its pathway. Arrows are two-way because the pipeline did not curate directions.

1. D-fructose-1,6-bisphosphate D-glyceraldehyde-3-phosphate-lyase (glycerone-phosphate-forming) (MNXR2184_i), EC 4.1.2.13
   D-fructofuranose 1,6-bisphosphate(4-) <=> D-glyceraldehyde 3-phosphate + glycerone phosphate  (intracellular)
   Genes: Rpic_0493 or MetaCyc_GH94_3792_MONOMER or MetaCyc_GH94_494_MONOMER
   KEGG R01068, R01070

2. 2-dehydro-3-deoxy-D-gluconate-6-phosphate D-glyceraldehyde-3-phosphate-lyase (MNXR1488_i), EC 4.1.2.-, 4.1.2.14
   pyruvate + D-glyceraldehyde 3-phosphate <=> 2-dehydro-3-deoxy-6-phosphonato-D-gluconate(3-)  (intracellular)
   Genes: Rpic_4192 or MetaCyc_GH94_4250_MONOMER
   KEGG R05605

3. ATP:2-dehydro-3-deoxy-D-gluconate 6-phosphotransferase (MNXR1485_i), EC 2.7.1.45
   H(+) + 2-dehydro-3-deoxy-6-phosphonato-D-gluconate(3-) + ADP <=> ATP + 2-dehydro-3-deoxy-D-gluconate  (intracellular)
   Genes: Rpic_0690 or Rpic_4198
   KEGG R01541

4. 6-Phospho-D-gluconate hydro-lyase(2-dehydro-3-deoxy-6-phospho-D-gluconate-forming) (MNXR1874_i), EC 4.2.1.12
   H2O + 2-dehydro-3-deoxy-6-phosphonato-D-gluconate(3-) <=> 6-phosphonatooxy-D-gluconate  (intracellular)
   Genes: Rpic_4868 or MetaCyc_GH94_4931_MONOMER
   KEGG R02036

5. 6-Phospho-D-glucono-1,5-lactone lactonohydrolase (MNXR4190_i), EC 3.1.1.31
   H2O + 6-O-phosphono-D-glucono-1,5-lactone <=> H(+) + 6-phosphonatooxy-D-gluconate  (intracellular)
   Genes: Rpic_4866 or MetaCyc_GH94_4929_MONOMER or MetaCyc_GH94_3759_MONOMER
   KEGG R02035

6. ATP:D-Gluconate 6-phosphotransferase (MNXR2794_i), EC 2.7.1.12
   H(+) + 6-phosphonatooxy-D-gluconate + ADP <=> ATP + D-gluconate  (intracellular)
   Genes: Rpic_0317 or MetaCyc_GH94_317_MONOMER
   KEGG R01737

7. D-Glucono-1,5-lactone lactonohydrolase (MNXR5689_i), EC 3.1.1.17
   H2O + D-glucono-1,5-lactone <=> H(+) + D-gluconate  (intracellular)
   Genes: Rpic_3985 or Rpic_4042
   KEGG R01519

8. D-gluconate:NADP+ 2-oxidoreductase (MNXR6884_i), EC 1.1.1.215
   H(+) + 2-dehydro-D-gluconate + NADPH <=> D-gluconate + NADP(+)  (intracellular)
   Genes: Rpic_0692 or MetaCyc_GH94_695_MONOMER
   KEGG R01739

9. D-Gluconate:(acceptor) 2-oxidoreductase (MNXR59281_i), EC 1.1.99.3
   H(+) + D-gluconate + FAD <=> H(+) + FADH2 + 2-dehydro-D-gluconate  (intracellular)
   Genes: Rpic_0692
   KEGG R01741

10. ATP:2-dehydro-D-gluconate 6-phosphate (MNXR8260_i), EC 2.7.1.13
   H(+) + 6-phospho-2-dehydro-D-gluconate(3-) + ADP <=> ATP + 2-dehydro-D-gluconate  (intracellular)
   Genes: MetaCyc_GH94_693_MONOMER
   KEGG R02658

11. D-glucose-6-phosphate:NADP+ 1-oxidoreductase (MNXR2456_i), EC 1.1.1.49
   H(+) + 6-O-phosphono-D-glucono-1,5-lactone + NADPH <=> NADP(+) + beta-D-glucose 6-phosphate(2-)  (intracellular)
   Genes: Rpic_4867 or MetaCyc_GH94_4930_MONOMER
   KEGG R00835, R02736

12. alpha-D-Glucose 6-phosphate ketol-isomerase (MNXR6501_i), EC 5.1.3.15, 5.3.1.9
   alpha-D-glucose 6-phosphate(2-) <=> beta-D-glucose 6-phosphate(2-)  (intracellular)
   Genes: Rpic_1861
   KEGG R02739

13. 6-phospho-D-gluconate:NADP+ 2-oxidoreductase (MNXR4191_i), EC 1.1.1.43
   H(+) + 6-phospho-2-dehydro-D-gluconate(3-) + NADPH <=> 6-phosphonatooxy-D-gluconate + NADP(+)  (intracellular)
   Genes: MetaCyc_GH94_2570_MONOMER
   KEGG R02034

14. 6-phospho-D-gluconate:NADP+ 2-oxidoreductase (decarboxylating) (MNXR2793_i), EC 1.1.1.-, 1.1.1.44
   CO(2) + D-ribulose 5-phosphate(2-) + NADPH <=> 6-phosphonatooxy-D-gluconate + NADP(+)  (intracellular)
   KEGG R01528

15. beta-D-Glucose:NADP+ 1-oxoreductase (MNXR6068_i), EC 1.1.1.119, 1.1.1.47
   H(+) + D-glucono-1,5-lactone + NADPH <=> beta-D-glucose + NADP(+)  (intracellular)
   Genes: MetaCyc_GH94_287_MONOMER or MetaCyc_GH94_2811_MONOMER
   KEGG R01521

16. Sedoheptulose-7-phosphate:D-glyceraldehyde-3-phosphate glycolaldehyde transferase (MNXR56324_i), EC 2.2.1.1
   sedoheptulose 7-phosphate(2-) + D-glyceraldehyde 3-phosphate <=> D-xylulose 5-phosphate(2-) + D-ribose 5-phosphate  (intracellular)
   Genes: Rpic_2989 or MetaCyc_GH94_4709_MONOMER or MetaCyc_GH94_3028_MONOMER
   KEGG R01641

17. ATP:D-ribose-5-phosphate diphosphotransferase (MNXR55861_i), EC 2.7.6.1
   H(+) + AMP + 5-phosphoribosyl diphosphate <=> ATP + D-ribose 5-phosphate  (intracellular)
   Genes: Rpic_0250 or Rpic_1710 or Rpic_4380 or MetaCyc_GH94_249_MONOMER or MetaCyc_GH94_1729_MONOMER or MetaCyc_GH94_4438_MONOMER
   KEGG R01049

18. ATP:D-ribose 5-phosphotransferase (MNXR57089_i), EC 2.7.1.15
   H(+) + ADP + D-ribose 5-phosphate <=> ATP + beta-D-ribose  (intracellular)
   Genes: Rpic_0878
   KEGG R01051

19. D-ribose-5-phosphate aldose-ketose-isomerase (MNXR55894_i), EC 5.3.1.20, 5.3.1.6
   D-ribulose 5-phosphate(2-) <=> D-ribose 5-phosphate  (intracellular)
   Genes: Rpic_1076 or MetaCyc_GH94_1094_MONOMER
   KEGG R01056

20. D-Ribose 1,5-phosphomutase (MNXR55844_i), EC 5.4.2.2, 5.4.2.7
   alpha-D-ribose 1-phosphate(2-) <=> D-ribose 5-phosphate  (intracellular)
   Genes: Rpic_0641
   KEGG R01057

21. D-Ribulose-5-phosphate 3-epimerase (MNXR4653_i), EC 5.1.3.1
   D-xylulose 5-phosphate(2-) <=> D-ribulose 5-phosphate(2-)  (intracellular)
   Genes: Rpic_3121 or MetaCyc_GH94_3166_MONOMER
   KEGG R01529

22. D-Fructose 6-phosphate:D-glyceraldehyde-3-phosphate glycolaldehyde transferase (MNXR35646_i), EC 2.2.1.1
   D-xylulose 5-phosphate(2-) + D-erythrose 4-phosphate(2-) <=> D-glyceraldehyde 3-phosphate + beta-D-fructofuranose 6-phosphate(2-)  (intracellular)
   Genes: Rpic_2989 or MetaCyc_GH94_4709_MONOMER or MetaCyc_GH94_3028_MONOMER
   KEGG R01067, R01830

23. sedoheptulose-7-phosphate:D-glyceraldehyde-3-phosphate glyceronetransferase (MNXR35645_i), EC 2.2.1.2
   D-erythrose 4-phosphate(2-) + beta-D-fructofuranose 6-phosphate(2-) <=> sedoheptulose 7-phosphate(2-) + D-glyceraldehyde 3-phosphate  (intracellular)
   Genes: Rpic_1075 or MetaCyc_GH94_1093_MONOMER
   KEGG R01827, R08575

24. ATP:D-fructose-6-phosphate 1-phosphotransferase (MNXR39694_i), EC 2.7.1.11
   H(+) + D-fructofuranose 1,6-bisphosphate(4-) + ADP <=> ATP + beta-D-fructofuranose 6-phosphate(2-)  (intracellular)
   Genes: Rpic_4388 or Rpic_2266 or MetaCyc_GH94_4446_MONOMER
   KEGG R00756, R04779

25. D-Fructose-1,6-bisphosphate 1-phosphohydrolase (MNXR39683_i), EC 3.1.3.11
   H2O + D-fructofuranose 1,6-bisphosphate(4-) <=> beta-D-fructofuranose 6-phosphate(2-) + phosphate  (intracellular)
   Genes: Rpic_2266 or Rpic_4388 or MetaCyc_GH94_2297_MONOMER
   KEGG R00762, R04780

26. alpha-D-Glucose 6-phosphate ketol-isomerase (MNXR35757_i), EC 5.3.1.9
   beta-D-fructofuranose 6-phosphate(2-) <=> alpha-D-glucose 6-phosphate(2-)  (intracellular)
   Genes: Rpic_1861 or MetaCyc_GH94_1880_MONOMER
   KEGG R02740

27. ADP:D-fructose-6-phosphate 1-phosphotransferase (MNXR39702_i), EC 2.7.1.146
   H(+) + AMP + D-fructofuranose 1,6-bisphosphate(4-) <=> ADP + beta-D-fructofuranose 6-phosphate(2-)  (intracellular)
   Genes: Rpic_2266 or Rpic_4388
   KEGG R05805, R09084

28. R02750 (MNXR34453_i), EC 2.7.1.15
   H(+) + 2-deoxy-D-ribofuranose 5-phosphate(2-) + ADP <=> ATP + Deoxyribose  (intracellular)
   Genes: Rpic_0878
   KEGG R02750

29. D-glucose:acceptor 1-oxidoreductase (MNXR56635_i), EC 1.1.99.10, 1.1.99.35
   AH2 + D-glucono-1,5-lactone <=> D-glucopyranose + an oxidized electron acceptor  (intracellular)
   Genes: MetaCyc_GH94_287_MONOMER
   KEGG R00305

30. ATP:(R)-glycerate 2-phosphotransferase (MNXR2757_i), EC 2.7.1.165, 2.7.1.31
   H(+) + 2-phospho-D-glycerate + ADP <=> D-glycerate + ATP  (intracellular)
   Genes: MetaCyc_GH94_3538_MONOMER
   KEGG R08572

Genes: Rpic_0493, MetaCyc_GH94_3792_MONOMER, MetaCyc_GH94_494_MONOMER, Rpic_4388, Rpic_2266, MetaCyc_GH94_4446_MONOMER, MetaCyc_GH94_2297_MONOMER, Rpic_1861, MetaCyc_GH94_1880_MONOMER, Rpic_4192, MetaCyc_GH94_4250_MONOMER, Rpic_0878, Rpic_0250, Rpic_1710, Rpic_4380, MetaCyc_GH94_249_MONOMER, MetaCyc_GH94_1729_MONOMER, MetaCyc_GH94_4438_MONOMER, Rpic_2989, MetaCyc_GH94_4709_MONOMER, MetaCyc_GH94_3028_MONOMER, Rpic_1076, MetaCyc_GH94_1094_MONOMER, Rpic_3121, MetaCyc_GH94_3166_MONOMER, Rpic_4866, MetaCyc_GH94_4929_MONOMER, MetaCyc_GH94_3759_MONOMER, Rpic_4867, MetaCyc_GH94_4930_MONOMER, Rpic_0690, Rpic_4198, Rpic_4868, MetaCyc_GH94_4931_MONOMER, Rpic_0317, MetaCyc_GH94_317_MONOMER, Rpic_3985, Rpic_4042, Rpic_1075, MetaCyc_GH94_1093_MONOMER, Rpic_0641, Rpic_0692, MetaCyc_GH94_695_MONOMER, MetaCyc_GH94_2570_MONOMER, MetaCyc_GH94_693_MONOMER, MetaCyc_GH94_287_MONOMER, MetaCyc_GH94_2811_MONOMER, MetaCyc_GH94_3538_MONOMER